ecoli_k12 (kshitijtandon/fisabio-gapseq-workshop): adenosine ribonucleotides de novo biosynthesis
Organism: an organism or community that the file does not name
5 reactions and 3 genes.

- H+ + ATP + AMP ⇌ 2 ADP in the cytosol. ATP:AMP phosphotransferase (EC 2.7.4.3), encoded by NP_415007.1.
- GTP + L-Aspartate + IMP → Phosphate + 2 H+ + GDP + Adenylosuccinate in the cytosol. IMP:L-aspartate ligase (GDP-forming) (EC 6.3.4.4), encoded by NP_418598.1.
- Adenylosuccinate ⇌ AMP + Fumarate in the cytosol. N6-(1,2-dicarboxyethyl)AMP AMP-lyase (fumarate-forming) (EC 4.3.2.2), encoded by NP_415649.1.
- SAICAR ⇌ H+ + Fumarate + AICAR in the cytosol. 1-(5'-Phosphoribosyl)-5-amino-4-(N-succinocarboxamide)-imidazole AMP-lyase (EC 4.3.2.2), encoded by NP_415649.1.
- H+ + ATP + dAMP ⇌ ADP + dADP in the cytosol. ATP:dAMP phosphotransferase (EC 2.7.4.3), encoded by NP_415007.1.